One subsystem of HOT1A3_ProkkaAnnotation_gapfill_model_SEED_model (wosnat/HOT1A3-model), a genome-scale metabolic model of an organism or community that the file does not name: 7 reactions and 5 genes.
The model file names no subsystems; reactions are grouped by the subsystem or pathway that their identifiers have in BiGG, VMH, KEGG or MetaCyc, so a group may be only a fragment of its pathway.

reaction | equation | compartment | EC | gene rule | PMID
Biotin:CoA ligase (AMP-forming) | ATP + BIOT => PPi + Biotinyl-5-AMP | cytosol_0 | 6.2.1.11, 6.3.4.10, 6.3.4.11 | ACZ81_RS16965 | -
Biotinyl-5'-AMP:apo-[carboxylase] ligase (AMP-forming) | Biotinyl-5-AMP + Apo-[carboxylase] <=> AMP + H+ + Holo-[carboxylase] | cytosol_0 | 6.3.4.10, 6.3.4.11, 6.3.4.15 | ACZ81_RS16965 | -
6 Carboxyhexanoyl CoA L alanine C carboxyhexanoyltransferase decarboxylating | L-Alanine + H+ + Pimeloyl-CoA => CoA + CO2 + 8-Amino-7-oxononanoate | cytosol_0 | 2.3.1.47 | ACZ81_RS06670 | -
S-Adenosyl-L-methionine:8-amino-7-oxononanoate aminotransferase | S-Adenosyl-L-methionine + 8-Amino-7-oxononanoate <=> 7-8-Diaminononanoate + S-Adenosyl-4-methylthio-2-oxobutanoate | cytosol_0 | 2.6.1.62 | ACZ81_RS06660 | -
7,8-Diaminononanoate:carbon-dioxide cyclo-ligase | ATP + CO2 + 7-8-Diaminononanoate => ADP + Phosphate + 3 H+ + Dethiobiotin | cytosol_0 | 6.3.3.3 | ACZ81_RS06680 | -
pimelyl acyl carrier protein methyl ester hydrolase | H2O + O-[S-(6-methoxycarbonylhexanoyl)pantetheine-4'-phosphoryl]-L-serine(1-) residue <=> Methanol + 7-Hydroxy-7-oxoheptanoyl-[acyl-carrier protein] | cytosol_0 | 3.1.1.85 | ACZ81_RS19470 | -
RXN-11484 | L-Alanine + H+ + 7-Hydroxy-7-oxoheptanoyl-[acyl-carrier protein] => CO2 + 8-Amino-7-oxononanoate + ACP | cytosol_0 | 2.3.1.47 | ACZ81_RS06670 | -

Genes: ACZ81_RS16965, ACZ81_RS06660, ACZ81_RS06680, ACZ81_RS06670, ACZ81_RS19470

Subsystem: Biotin metabolism